A KEGG organism pathway
Organism: Lactococcus sp. KTH0-1S (Prokaryotes > Bacteria > Bacilli > Lactococcus)
Derived from the reference map by orthology, which does not show that the pathway is active here.
Only part of this genome's gene assignments is listed here.

## Reactions
- 1-Hydroxymethylnaphthalene => 1-Naphthaldehyde. 1-Hydroxymethylnaphthalene + NAD+ <=> 1-Naphthaldehyde + NADH + H+ (R06917, EC 1.1.1.1). Catalysed by acetaldehyde dehydrogenase / alcohol dehydrogenase: adhE (ACRYLU_10995).
- (2-Naphthyl)methanol => 2-Naphthaldehyde. (2-Naphthyl)methanol + NAD+ <=> 2-Naphthaldehyde + NADH + H+ (R06927, EC 1.1.1.1). Catalysed by acetaldehyde dehydrogenase / alcohol dehydrogenase: adhE.

The pathway described above: Naphthalene degradation - Lactococcus sp. KTH0-1S
KEGG pathway lakt00626
Class: Metabolism > Xenobiotics biodegradation and metabolism
